Model Exported from COBRA Toolbox (emilpaulitz/PCM): MetaCyc:nitrogen remobilization from senescing leaves
Organism: an organism or community that the file does not name
6 reactions and 4 genes.

reaction | equation | compartment | EC | gene rule | PMID
R00021_EXP_1: L-glutamate:ferredoxin oxidoreductase (transaminating) | alpha-Ketoglutarate, 2-Oxoglutarate + Glutamine + 2 H+, proton + 2 Reduced ferredoxin -> 2 Glutamate + 2 Oxidized ferredoxin | chloroplast | 1.4.7.1 | ATBur_0_2G39900 | -
R00021_EXP_2: L-glutamate:ferredoxin oxidoreductase (transaminating) | alpha-Ketoglutarate, 2-Oxoglutarate + Glutamine + 2 H+, proton + 2 Reduced ferredoxin -> 2 Glutamate + 2 Oxidized ferredoxin | chloroplast | 1.4.7.1 | ATBur_0_5G13080 | -
R00021_EXP_3: L-glutamate:ferredoxin oxidoreductase (transaminating) | alpha-Ketoglutarate, 2-Oxoglutarate + Glutamine + 2 H+, proton + 2 Reduced ferredoxin -> 2 Glutamate + 2 Oxidized ferredoxin | chloroplast | 1.4.7.1 | ATBur_0_5G52300 | -
R00351: acetyl-CoA:oxaloacetate C-acetyltransferase (thioester-hydrolysing) | H2O, water + [FA0705] CoA 2:0 [Acetyl coenzyme A] + Oxaloacetate -> H+, proton + Citrate + CoA | chloroplast | 2.3.3.1, 2.3.3.3, 2.3.3.5, 2.3.3.16 | - | -
R01325: citrate hydro-lyase (cis-aconitate-forming) | Citrate -> H2O, water + cis-Aconitate | chloroplast | 4.2.1.3 | ATBur_0_2G13570 | -
R01325_REV: citrate hydro-lyase (cis-aconitate-forming) (reversible) | H2O, water + cis-Aconitate -> Citrate | chloroplast | 4.2.1.3 | ATBur_0_2G13570 | -

Genes: ATBur_0_2G39900, ATBur_0_5G13080, ATBur_0_5G52300, ATBur_0_2G13570